Gut microbiome atlas model msp_0079: Glycine, serine and threonine metabolism
Organism: [Clostridium] sp. CAG:7 (metagenomic species pangenome msp_0079)
22 reactions.
The model file names no subsystems; reactions are grouped by the subsystem or pathway that their identifiers have in BiGG, VMH, KEGG or MetaCyc, so a group may be only a fragment of its pathway.

1. ATP:L-aspartate 4-phosphotransferase (rxn00337), EC 2.7.2.4
   ATP + L-Aspartate + H+ <-> ADP + 4-Phospho-L-aspartate  (cytosol)

2. L-Aspartate-4-semialdehyde:NADP+ oxidoreductase (phosphorylating) (rxn01643), EC 1.2.1.11
   NADP + Phosphate + L-Aspartate4-semialdehyde <-> NADPH + 4-Phospho-L-aspartate  (cytosol)

3. Sarcosine:oxygen oxidoreductase (demethylating) (rxn00433), EC 1.5.3.1
   H2O + O2 + Sarcosine -> H2O2 + Glycine + Formaldehyde  (cytosol)

4. Glycine:2-oxoglutarate aminotransferase (rxn00275), EC 2.6.1.4
   2-Oxoglutarate + Glycine <-> L-Glutamate + Glyoxalate  (cytosol)

5. 3-Phosphoserine:2-oxoglutarate aminotransferase (rxn02914), EC 2.6.1.52
   2-Oxoglutarate + phosphoserine <-> L-Glutamate + 3-Phosphonooxypyruvate  (cytosol)

6. L-2,4-diaminobutyrate:2-oxoglutarate 4-aminotransferase (rxn04786), EC 2.6.1.76
   L-Glutamate + L-Aspartate4-semialdehyde <-> 2-Oxoglutarate + L-2,4-Diaminobutyrate  (cytosol)

7. L-2,4-diaminobutanoate carboxy-lyase (rxn07465), EC 4.1.1.86
   H+ + L-2,4-Diaminobutyrate -> CO2 + 1,3-Propanediamine  (cytosol)

8. 3-Phospho-D-glycerate:NAD+ 2-oxidoreductase (rxn01101), EC 1.1.1.95
   NADH + H+ + 3-Phosphonooxypyruvate -> NAD + 3-Phosphoglycerate  (cytosol)

9. L-Serine:glyoxylate aminotransferase (rxn00424), EC 2.6.1.45
   Glyoxalate + L-Serine <-> Glycine + Hydroxypyruvate  (cytosol)

10. L-Threonine acetaldehyde-lyase (rxn00541), EC 4.1.2.5
   Glycine + Acetaldehyde -> L-Threonine  (cytosol)

11. L-threonine ammonia-lyase (rxn00737), EC 4.3.1.19
   L-Threonine -> NH3 + 2-Oxobutyrate  (cytosol)

12. L-Cystathionine Lysteine-lyase (deaminating) (rxn00742), EC 4.4.1.1
   H2O + Cystathionine <-> NH3 + L-Cysteine + 2-Oxobutyrate  (cytosol)

13. 5,10-Methylenetetrahydrofolate:glycine hydroxymethyltransferase (rxn00692), EC 2.1.2.1
   H2O + Glycine + 5-10-Methylenetetrahydrofolate <-> L-Serine + Tetrahydrofolate  (cytosol)

14. L-serine ammonia-lyase (rxn00165), EC 4.2.1.13, 4.3.1.15, 4.3.1.17, 4.3.1.19
   L-Serine -> NH3 + Pyruvate  (cytosol)

15. L-Serine:pyruvate aminotransferase (rxn00422), EC 2.6.1.51
   Pyruvate + L-Serine <-> L-Alanine + Hydroxypyruvate  (cytosol)

16. D-Glycerate:NADP+ 2-oxidoreductase (rxn01011), EC 1.1.1.26, 1.1.1.29, 1.1.1.81
   NADH + H+ + Hydroxypyruvate -> NAD + Glycerate  (cytosol)

17. D-Glycerate:NADP+ 2-oxidoreductase (rxn01013), EC 1.1.1.79, 1.1.1.81
   NADPH + H+ + Hydroxypyruvate -> NADP + Glycerate  (cytosol)

18. L-Serine hydro-lyase (adding indoleglycerol-phosphate) (rxn01964), EC 4.2.1.20
   L-Serine + Indoleglycerol phosphate -> H2O + L-Tryptophan + Glyceraldehyde3-phosphate  (cytosol)

19. ATP:L-homoserine O-phosphotransferase (rxn01300), EC 2.7.1.39
   ATP + L-Homoserine -> ADP + O-Phospho-L-homoserine  (cytosol)

20. O-Phospho-L-homoserine phospho-lyase (adding water) (rxn01069), EC 4.2.3.1, 4.2.99.2
   H2O + O-Phospho-L-homoserine -> Phosphate + H+ + L-Threonine  (cytosol)

21. L-Allothreonine acetaldehyde-lyase (rxn04142), EC 4.1.2.5
   L-Allothreonine -> Glycine + Acetaldehyde  (cytosol)

22. dihydrolipoylprotein:NAD+ oxidoreductase (rxn06493), EC 1.8.1.4
   NAD + Dihydrolipolprotein <-> NADH + H+ + Lipoylprotein  (cytosol)